1285191.0 (lanl/friendlyNets): Glycolysis / Gluconeogenesis
Organism: Desulfolucanica intricata
10 reactions and 17 genes.
The model file names no subsystems; reactions are grouped by the subsystem or pathway that their identifiers have in BiGG, VMH, KEGG or MetaCyc, so a group may be only a fragment of its pathway.

reaction | equation | compartment | EC | gene rule | PMID
rxn00148_c0: ATP:pyruvate 2-O-phosphotransferase | ATP + Pyruvate => Phosphoenolpyruvate + ADP + H+ | cytosol | 2.7.1.40 | WP_066637036.1 | -
rxn00459_c0: 2-phospho-D-glycerate hydro-lyase (phosphoenolpyruvate-forming) | 2-Phospho-D-glycerate <=> H2O + Phosphoenolpyruvate | cytosol | 4.2.1.11 | WP_066633376.1 | -
rxn00781_c0: D-Glyceraldehyde-3-phosphate:NAD+ oxidoreductase(phosphorylating) | NAD + Phosphate + Glyceraldehyde3-phosphate <=> 1,3-Bisphospho-D-glycerate + NADH + H+ | cytosol | 1.2.1.12, 1.2.1.59 | WP_066633384.1 or WP_066635870.1 | -
rxn01100_c0: ATP:3-phospho-D-glycerate 1-phosphotransferase | 3-Phosphoglycerate + ATP <=> ADP + 1,3-Bisphospho-D-glycerate | cytosol | 2.7.2.3 | WP_066633381.1 | -
rxn02380_c0: beta-D-Glucose 6-phosphate ketol-isomerase | beta-D-Glucose 6-phosphate <=> D-fructose-6-phosphate | cytosol | 5.3.1.9 | WP_066633419.1 | -
rxn00747_c0: D-glyceraldehyde-3-phosphate aldose-ketose-isomerase | Glyceraldehyde3-phosphate <=> Glycerone-phosphate | cytosol | 5.3.1.1 | WP_066633379.1 | -
rxn01106_c0: 2-Phospho-D-glycerate 2,3-phosphomutase | 2-Phospho-D-glycerate <=> 3-Phosphoglycerate | cytosol | 5.4.2.1, 5.4.2.11, 5.4.2.12 | WP_066635454.1 or WP_066633378.1 | -
rxn00543_c0: Ethanol:NAD+ oxidoreductase | Ethanol + NAD <=> NADH + H+ + Acetaldehyde | cytosol | 1.1.1.1, 1.1.1.71 | WP_066636639.1 or WP_066635571.1 or WP_066636640.1 | -
rxn00011_c0: pyruvate:thiamin diphosphate acetaldehydetransferase (decarboxylating) | Pyruvate + TPP + H+ => 2-Hydroxyethyl-ThPP + CO2 | cytosol | 1.2.4.1, 2.2.1.6, 4.1.1.1 | (WP_066637975.1 or WP_066638292.1) and (WP_066633755.1 or WP_066637978.1 or WP_066637970.1) | -
rxn00704_c0: alpha-D-Glucose 1-phosphate 1,6-phosphomutase | D-glucose-6-phosphate => Glucose-1-phosphate | cytosol | 5.4.2.2, 5.4.2.5 | - | -

Genes: WP_066637036.1, WP_066633384.1, WP_066635870.1, WP_066633419.1, WP_066633379.1, WP_066633381.1, WP_066635454.1, WP_066633378.1, WP_066636639.1, WP_066635571.1, WP_066636640.1, WP_066637975.1, WP_066638292.1, WP_066633755.1, WP_066637978.1, WP_066637970.1, WP_066633376.1